One subsystem of AGORA2 Bacillus mycoides DSM 2048, a genome-scale metabolic model of Bacillus mycoides DSM 2048, version 2.01: 8 reactions and 7 genes.

1. D-Fructose 1-Phosphate D-Glyceraldehyde-3-Phosphate-Lyase, EC 4.1.2.13
   D-Fructose 1-phosphate <=> Dihydroxyacetone phosphate + D-Glyceraldehyde  (cytosol)
   Genes: g.2087.peg.5286

2. Triokinase, EC 2.7.1.28
   ATP + D-Glyceraldehyde => ADP + Glyceraldehyde 3-phosphate + H+  (cytosol)
   Genes: g.2087.peg.2123

3. Fucokinase, EC 2.7.1.52
   ATP + L-fucose => ADP + L-Fucose 1-phosphate + H+  (cytosol)
   Genes: g.2087.peg.3443

4. mannose-1-phosphate guanylyltransferase, EC 2.7.7.13
   GTP + H+ + D-Mannose 1-phosphate => GDP-alpha-D-mannose(2-) + Diphosphate  (cytosol)
   Genes: g.2087.peg.3351 or g.2087.peg.3351

5. Phosphomannomutase, EC 5.4.2.8
   D-Mannose 1-phosphate <=> D-Mannose 6-phosphate  (cytosol)
   Genes: g.2087.peg.3351

6. Mannose-6-Phosphate Isomerase, EC 5.3.1.8
   D-Mannose 6-phosphate <=> D-Fructose 6-phosphate  (cytosol)
   Genes: g.2087.peg.2802

7. UTP:D-Fructose-6-Phosphate 1-Phosphotransferase
   D-Fructose 6-phosphate + UTP => D-Fructose 1,6-bisphosphate + H+ + UDP  (cytosol)
   Genes: g.2087.peg.5747

8. xylose isomerase, EC 5.3.1.5
   D-glucose <=> D-Fructose  (cytosol)
   Genes: g.2087.peg.4433

Genes: g.2087.peg.5286, g.2087.peg.3443, g.2087.peg.3351, g.2087.peg.2802, g.2087.peg.2123, g.2087.peg.4433, g.2087.peg.5747

Subsystem: Fructose and mannose metabolism